AGORA2 Acinetobacter baumannii AB5256: Thiamine metabolism
Organism: Acinetobacter baumannii AB5256
13 reactions and 14 genes.

1. 4-amino-5-hydroxymethyl-2-methylpyrimidine synthetase (AHMMPS)
   5-amino-1-(5-phospho-D-ribosyl)imidazole + H2O → 4-Amino-5-hydroxymethyl-2-methylpyrimidine + glycolaldehyde + 0.5 O2 + phosphate  (cytosol)
   Genes: H022_RS0106980

2. hydroxymethylpyrimidine kinase (ATP) (HMPK1), EC 2.7.1.49
   4-Amino-5-hydroxymethyl-2-methylpyrimidine + ATP → 4-Amino-2-methyl-5-phosphomethylpyrimidine + ADP + H+  (cytosol)
   Genes: H022_RS0108115

3. phosphomethylpyrimidine kinase (PMPK), EC 2.7.4.7
   4-Amino-2-methyl-5-phosphomethylpyrimidine + ATP → 2-Methyl-4-amino-5-hydroxymethylpyrimidine diphosphate + ADP  (cytosol)
   Genes: 1116235.3.1518_18.peg

4. thiamine-phosphate diphosphorylase (TMPPP), EC 2.5.1.3
   2-Methyl-4-amino-5-hydroxymethylpyrimidine diphosphate + 4-Methyl-5-(2-phosphoethyl)-thiazole + H+ → Diphosphate + Thiamin monophosphate  (cytosol)
   Genes: H022_RS0118030

5. thiamine-phosphate kinase (TMPK), EC 2.7.4.16
   ATP + Thiamin monophosphate → ADP + Thiamine diphosphate  (cytosol)
   Genes: H022_RS0102545

6. Thiamine-phosphate diphosphorylase (TMPPP_1)
   2-Methyl-4-amino-5-hydroxymethylpyrimidine diphosphate + 4-Methyl-5-[2-(phosphonooxy)ethyl]-1,3-thiazole-2-carboxylate + 2 H+ ⇌ CO2 + Diphosphate + Thiamin monophosphate  (cytosol)
   Genes: 1116235.3.3445_5.peg

7. 4-amino-2-methyl-5-phosphomethylpyrimidine synthetase (AMPMS2)
   5-amino-1-(5-phospho-D-ribosyl)imidazole + H2O + NAD+ → 4-Amino-2-methyl-5-phosphomethylpyrimidine + 2 Formate + 3 H+ + NADH  (cytosol)

8. 4-amino-2-methyl-5-phosphomethylpyrimidine synthetase (AMPMS3)
   5-amino-1-(5-phospho-D-ribosyl)imidazole + S-Adenosyl-L-methionine → 4-Amino-2-methyl-5-phosphomethylpyrimidine + carbon monoxide + 5-Deoxyadenosine + Formate + 2 H+ + L-methionine  (cytosol)
   Genes: 1116235.3.1307_16.peg

9. Glycine oxidase (GLYO), EC 1.4.3.19
   Glycine + O2 → Hydrogen peroxide + Iminoglycine  (cytosol)
   Genes: 1116235.3.1597.peg

10. Thiazole synthase (DXYTST)
   1-deoxy-D-xylulose 5-phosphate + Iminoglycine + Thiocarboxy-[ThiS protein] ⇌ 2-[(2R,5Z)-2-Carboxy-4-methylthiazol-5(2H)-ylidene]ethyl phosphate + 2 H2O + H+ + [ThiS protein]  (cytosol)
   Genes: 1116235.3.3260.peg

11. Glycine oxidase (GLYO1), EC 1.4.3.19, 1.4.3.3
   Glycine + H2O + O2 → glyoxylate + Hydrogen peroxide + Ammonium  (cytosol)
   Genes: H022_RS0108545

12. hydroxyethylthiazole kinase (HETZK), EC 2.7.1.50
   4-Methyl-5-(2-hydroxyethyl)-thiazole + ATP → 4-Methyl-5-(2-phosphoethyl)-thiazole + ADP + H+  (cytosol)
   Genes: H022_RS0116085

13. thiazole phosphate synthesis (THZPSN)
   ATP + L-cysteine + 1-deoxy-D-xylulose 5-phosphate + L-tyrosine → 4-Hydroxy-benzyl alcohol + 4-Methyl-5-(2-phosphoethyl)-thiazole + L-alanine + AMP + CO2 + H2O + H+ + Diphosphate  (cytosol)
   Genes: unknown gene and H022_RS0117065 and H022_RS0117060 and unknown gene and H022_RS0113085 and unknown gene